Fatty Acid Metabolism in an organism or community that the file does not name
Subsystem of SRR9205598.asm1 (Gibbons-Lab/2021_microbiome_course_data), a genome-scale metabolic model of an organism or community that the file does not name. It holds 39 reactions and 12 genes.
The model file names no subsystems; reactions are grouped by the subsystem or pathway that their identifiers have in BiGG, VMH, KEGG or MetaCyc, so a group may be only a fragment of its pathway.

reaction | equation | compartment | EC | gene rule | PMID
3 hydroxyacyl CoA dehydratase  3 hydroxy  4Z  decenyl CoA | 3 Hydroxy 4Z decenoyl CoA <=> 2 trans 4 cis decadienoyl CoA + H2O | cytosol | - | k141_116_24 | -
Linoleoyl-CoA hydrolase (18:2(9Z,12Z)) | H2O + Linoleic coenzyme A => CoA + H+ + Linoleic acid (all cis C18:2) n-6 | cytosol | 3.1.2.2 | - | -
Fatty acid  CoA ligase  tetradecenoate | ATP + CoA + Tetradecenoate (n-C14:1) => AMP + Diphosphate + Tetradecenoyl-CoA (n-C14:1CoA) | cytosol | 6.2.1.3 | k141_108_21 or k141_108_77 or k141_155_70 or k141_47_119 or k141_76_193 | -
Fatty acid  CoA ligase  hexanoate | ATP + CoA + Hexanoate (n-C6:0) => AMP + Hexanoyl-CoA (n-C6:0CoA) + Diphosphate | cytosol | - | k141_108_21 | -
Fatty acid  CoA ligase  heptanoate transport via vectoral Co A coupling | ATP [cytosol] + CoA [cytosol] + H+ [periplasm] + Heptanoate [periplasm] => AMP [cytosol] + H+ [cytosol] + Heptanoyl-COA [cytosol] + Diphosphate [cytosol] | several | - | k141_108_21 or k141_125_193 | -
Acyl CoA dehydrogenase  heptanoyl CoA | FAD + Heptanoyl-COA + 2 H+ <=> FADH2 + Hep 2 enoyl CoA | cytosol | - | - | -
Fatty acid CoA thioesterase  heptanoate | H2O + Heptanoyl-COA => CoA + H+ + Heptanoate | cytosol | - | - | -
Acyl-CoA synthetase (7:0) | ATP + CoA + Heptanoate => AMP + Heptanoyl-COA + Diphosphate | cytosol | - | k141_108_21 or k141_47_119 | -
Fatty acid  CoA ligase  Phenyl decanoate transport via vectoral Co A coupling | ATP [cytosol] + CoA [cytosol] + H+ [periplasm] + 10 Phenyldecanoic acid [periplasm] => AMP [cytosol] + H+ [cytosol] + Phenyl Decanoyl CoA Phe C100CoA [cytosol] + Diphosphate [cytosol] | several | - | k141_108_21 or k141_125_193 | -
Acyl CoA dehydrogenase  Phenyldecanoyl CoA | FAD + Phenyl Decanoyl CoA Phe C100CoA + 2 H+ <=> FADH2 + Phenyl deca 2 enoyl CoA | cytosol | - | k141_106_45 | -
Fatty acid  CoA ligase  Phenyl pentanoate transport via vectoral Co A coupling | ATP [cytosol] + CoA [cytosol] + H+ [periplasm] + 5 phenylvaleric acid [periplasm] => AMP [cytosol] + H+ [cytosol] + Diphosphate [cytosol] + Phenyl Pentanoyl CoA Phe C50CoA [cytosol] | several | - | k141_108_21 or k141_125_193 | -
Acyl CoA dehydrogenase  Phenylpentanoyl CoA | FAD + Phenyl Pentanoyl CoA Phe C50CoA + 2 H+ <=> FADH2 + Phenyl pent 2 enoyl CoA | cytosol | - | k141_106_45 | -
Fatty acid  CoA ligase  Phenyl hexanoate transport via vectoral Co A coupling | ATP [cytosol] + CoA [cytosol] + H+ [periplasm] + 6 Phenylhexanoic acid [periplasm] => AMP [cytosol] + H+ [cytosol] + Phenyl Hexanoyl CoA Phe C160CoA [cytosol] + Diphosphate [cytosol] | several | - | k141_108_21 or k141_125_193 | -
Acyl CoA dehydrogenase  Phenylhexanoyl CoA | FAD + Phenyl Hexanoyl CoA Phe C160CoA + 2 H+ <=> FADH2 + Phenyl hexa 2 enoyl CoA | cytosol | - | k141_106_45 | -
Fatty acid  CoA ligase  Phenyl heptanoate transport via vectoral Co A coupling | ATP [cytosol] + CoA [cytosol] + H+ [periplasm] + 7 Phenylheptanoic acid [periplasm] => AMP [cytosol] + H+ [cytosol] + Phenyl Heptanoyl CoA Phe C70CoA [cytosol] + Diphosphate [cytosol] | several | - | k141_108_21 or k141_125_193 | -
Acyl CoA dehydrogenase  Phenylheptanoyl CoA | FAD + Phenyl Heptanoyl CoA Phe C70CoA + 2 H+ <=> FADH2 + Phenyl hepta 2 enoyl CoA | cytosol | - | k141_106_45 | -
Fatty acid  CoA ligase  Phenyl octanoate transport via vectoral Co A coupling | ATP [cytosol] + CoA [cytosol] + H+ [periplasm] + 8 Phenyloctanoic acid [periplasm] => AMP [cytosol] + H+ [cytosol] + Phenyl Octanoyl CoA Phe C80CoA [cytosol] + Diphosphate [cytosol] | several | - | k141_108_21 or k141_125_193 | -
Acyl CoA dehydrogenase  Phenyloctanoyl CoA | FAD + Phenyl Octanoyl CoA Phe C80CoA + 2 H+ <=> FADH2 + Phenyl octa 2 enoyl CoA | cytosol | - | k141_106_45 | -
Fatty acid  CoA ligase  Phenyl nonanoate transport via vectoral Co A coupling | ATP [cytosol] + CoA [cytosol] + H+ [periplasm] + 9 Phenylnonanoic acid [periplasm] => AMP [cytosol] + H+ [cytosol] + Phenyl nonanoyl CoA Phe C90CoA [cytosol] + Diphosphate [cytosol] | several | - | k141_108_21 or k141_125_193 | -
Acyl CoA dehydrogenase  Phenylnonanoyl CoA | FAD + Phenyl nonanoyl CoA Phe C90CoA + 2 H+ <=> FADH2 + Phenyl nona 2 enoyl CoA | cytosol | - | k141_106_45 | -
3 hydroxyacyl CoA dehydrogenase  3 oxo  4Z  decenyl CoA | 3 Hydroxy 4Z decenoyl CoA + NAD+ => 3 oxo 4Z decenoyl CoA + H+ + NADH | cytosol | - | - | -
Palmitoyl Coenzyme A Hydrolase | H2O + Vaccenyl coenzyme A => CoA + H+ + Vaccenic acid | cytosol | - | - | -
Malonyl-CoA Decarboxylase cytoplasmic | H+ + Malonyl CoA => Acetyl-CoA + CO2 | cytosol | 4.1.1.9 | k141_117_28 and k141_162_5 | -
Fatty acid synthase  n C80   lumped reaction | Acetyl-CoA + 8 H+ + 3 Malonyl CoA + 6 NADPH => 3 CO2 + 4 CoA + 2 H2O + 6 NADP+ + Octanoate (n-C8:0) | cytosol | 2.3.1.85 | k141_125_220 | -
Fatty acid synthase  n C100 | 3 H+ + Malonyl CoA + 2 NADPH + Octanoate (n-C8:0) => CO2 + CoA + Decanoate (n-C10:0) + H2O + 2 NADP+ | cytosol | 2.3.1.85 | k141_125_220 | -
Fatty acid synthase  n C120 | Decanoate (n-C10:0) + 3 H+ + Malonyl CoA + 2 NADPH => CO2 + CoA + Dodecanoate (n-C12:0) + H2O + 2 NADP+ | cytosol | 2.3.1.85 | k141_125_220 | -
Fatty acid synthase  n C140 | Dodecanoate (n-C12:0) + 3 H+ + Malonyl CoA + 2 NADPH => CO2 + CoA + H2O + 2 NADP+ + Tetradecanoate (n-C14:0) | cytosol | 2.3.1.85 | k141_125_220 or k141_70_32 | -
Fatty acid synthase  n C160 | 3 H+ + Malonyl CoA + 2 NADPH + Tetradecanoate (n-C14:0) => CO2 + CoA + H2O + Hexadecanoate (n-C16:0) + 2 NADP+ | cytosol | 2.3.1.85 | k141_125_220 | -
Fatty acid synthase  n C180 | 3 H+ + Hexadecanoate (n-C16:0) + Malonyl CoA + 2 NADPH => CO2 + CoA + H2O + 2 NADP+ + Octadecanoate (n-C18:0) | cytosol | 2.3.1.85 | k141_125_220 | -
Fatty acid oxidation (octadecanoate) | ATP + 9 CoA + 8 FAD + 8 H2O + 8 NAD+ + Octadecanoate (n-C18:0) => 9 Acetyl-CoA + AMP + 8 FADH2 + 8 H+ + 8 NADH + Diphosphate | cytosol | - | - | -
Fatty acid synthase  n C181 | 4 H+ + Hexadecanoate (n-C16:0) + Malonyl CoA + 3 NADPH + O2 => CO2 + CoA + 3 H2O + 3 NADP+ + Octadecenoate (n-C18:1) | cytosol | - | k141_125_220 | -
Fatty acid synthase  n C161 | 4 H+ + Malonyl CoA + 3 NADPH + O2 + Tetradecanoate (n-C14:0) => CO2 + CoA + 3 H2O + Hexadecenoate (n-C16:1) + 3 NADP+ | cytosol | - | k141_125_220 | -
FAO11 | ATP + 8 CoA + 6 FAD + 7 H2O + Hexadecenoate (n-C16:1) + 7 NAD+ => 8 Acetyl-CoA + AMP + 6 FADH2 + 7 H+ + 7 NADH + Diphosphate | cytosol | - | - | -
Long-Chain-Fatty-Acid Coenzyme A Ligase | ATP + CoA + Dodecanoate (n-C12:0) => AMP + Dodecanoyl-CoA (n-C12:0CoA) + Diphosphate | cytosol | - | k141_108_21 or k141_108_77 or k141_47_119 or k141_76_193 | -
PLIPA1E160 | H2O + Phosphatidylethanolamine (dihexadecanoyl, n-C16:0) => 2-Acyl-sn-glycero-3-phosphoethanolamine (n-C16:0) + H+ + Hexadecanoate (n-C16:0) | cytosol | 3.1.1.32 | - | -
Fatty acid CoA thioesterase  pentanoate | H2O + Pentanoyl-CoA => CoA + H+ + Pentanoate | cytosol | - | - | -
Fatty acid  CoA ligase  pentanoate | ATP + CoA + Pentanoate => AMP + Diphosphate + Pentanoyl-CoA | cytosol | - | k141_108_21 | -
Fatty acid CoA thioesterase  nonanoate | H2O + Nonanoyl CoA => CoA + H+ + Nonanoate | cytosol | - | - | -
Fatty acid  CoA ligase  nonanoic acid | ATP + CoA + Nonanoate => AMP + Nonanoyl CoA + Diphosphate | cytosol | - | k141_108_21 | -

Genes: k141_106_45, k141_116_24, k141_108_21, k141_108_77, k141_155_70, k141_47_119, k141_76_193, k141_125_193, k141_125_220, k141_70_32, k141_117_28, k141_162_5